One subsystem of Lactobacillus vini JP7.8.9 (Tjmoutinho/Lactobacillus), a genome-scale metabolic model of Liquorilactobacillus vini JP7.8.9: 14 reactions and 2 genes.
The model file names no subsystems; reactions are grouped by the subsystem or pathway that their identifiers have in BiGG, VMH, KEGG or MetaCyc, so a group may be only a fragment of its pathway.

1. L-Glutamate:tRNA(Glu) ligase (AMP-forming), EC 6.1.1.17, 6.1.1.24
   ATP + L-Glutamate + tRNA-Glu => PPi + AMP + H+ + L-Glutamyl-tRNA-Glu  (cytosol)
   Genes: 1133851_._3_._peg_._1651

2. protoheme ferro-lyase (protoporphyrin-forming), EC 4.99.1.1
   Protoporphyrin + Fe2+ <=> Heme + 2 H+  (cytosol)
   Genes: 1133851_._3_._peg_._893

3. ATP:cobinamide Cobeta-adenosyltransferase, EC 2.5.1.17
   ATP + H+ + Cobinamide => Triphosphate + Adenosyl cobinamide  (cytosol)

4. Adenosyl cobinamide kinase, EC 2.7.1.156
   ATP + Adenosyl cobinamide => ADP + H+ + Adenosyl cobinamide phosphate  (cytosol)

5. Adenosyl cobinamide phosphate guanyltransferase, EC 2.7.7.62
   GTP + Adenosyl cobinamide phosphate => PPi + H+ + Adenosylcobinamide-GDP  (cytosol)

6. Adenosylcobalamin 5'-phosphate synthase, EC 2.7.8.26
   alpha-Ribazole + Adenosylcobinamide-GDP => H+ + GMP + Calomide  (cytosol)

7. Nicotinate-nucleotide:dimethylbenzimidazole phospho-D-ribosyltransferase, EC 2.4.2.21
   Nicotinate ribonucleotide + Dimethylbenzimidazole => H+ + Niacin + alpha-Ribazole 5'-phosphate  (cytosol)

8. alpha-ribazole 5-phosphate phosphatase, EC 3.1.3.73
   H2O + alpha-Ribazole 5'-phosphate => Phosphate + alpha-Ribazole  (cytosol)

9. Protoporphyrinogen-IX:oxygen oxidoreductase, EC 1.3.3.4
   6 H2O + 2 Protoporphyrin => 3 O2 + 2 ProtoporphyrinogenIX  (cytosol)

10. Coproporphyrinogen:oxygen oxidoreductase(decarboxylating), EC 1.3.3.3
   2 H2O + 2 CO2 + ProtoporphyrinogenIX => O2 + 2 H+ + CoproporphyrinogenIII  (cytosol)

11. Uroporphyrinogen-III carboxy-lyase, EC 4.1.1.37
   4 CO2 + CoproporphyrinogenIII => 4 H+ + UroporphyrinogenIII  (cytosol)

12. S-Adenosyl-L-methionine:uroporphyrin-III C-methyltransferase, EC 2.1.1.107
   2 S-Adenosyl-L-methionine + UroporphyrinogenIII => 2 S-Adenosyl-homocysteine + H+ + Precorrin 2  (cytosol)

13. S-Adenosyl-L-methionine:uroporphyrin-III C-methyltransferase, EC 1.3.1.76
   NAD + Precorrin 2 => NADH + 2 H+ + Sirohydrochlorin  (cytosol)

14. S-Adenosyl-L-methionine:uroporphyrin-III C-methyltransferase, EC 4.99.1.4
   Sirohydrochlorin + Fe2+ => 2 H+ + Siroheme  (cytosol)

Genes: 1133851_._3_._peg_._1651, 1133851_._3_._peg_._893

Subsystem: Porphyrin and chlorophyll metabolism